Reactions with no subsystem in Nitratifractor salsuginis DSM 16511 (part 1 of 2)
Subsystem of KBase model GCF_000186245.1, a genome-scale metabolic model of Nitratifractor salsuginis DSM 16511. It holds 219 reactions and 159 genes.

1. FACOAL160(ISO), EC 6.2.1.3
   ATP + CoA + fa6 -> PPi + AMP + fa6coa  (cytosol)
   Genes: NITSA_RS10155 and NITSA_RS03955

2. isohexadecanoyl-1-acylglycerol-3-phosphate O-acyltransferase, EC 2.3.1.51
   fa6coa + 1-isohexadecanoyl-sn-glycerol 3-phosphate -> CoA + H+ + 1,2-diisohexadecanoyl-sn-glycerol 3-phosphate  (cytosol)
   Genes: NITSA_RS07670

3. isohexadecanoyl-phosphatidate cytidylyltransferase, EC 2.7.7.41
   CTP + 1,2-diisohexadecanoyl-sn-glycerol 3-phosphate <-> PPi + H+ + CDP-1,2-diisohexadecanoylglycerol  (cytosol)
   Genes: NITSA_RS01195

4. isohexadecanoyl-CDPdiacylglycerol-serine O-phosphatidyltransferase, EC 2.7.8.8
   L-Serine + CDP-1,2-diisohexadecanoylglycerol -> CMP + 2 H+ + Diisohexadecanoylphosphatidylserine  (cytosol)
   Genes: NITSA_RS08565

5. isohexadecanoyl-phosphatidylserine decarboxylase, EC 4.1.1.65
   2 H+ + Diisohexadecanoylphosphatidylserine <-> CO2 + Diisohexadecanoylphosphatidylethanolamine  (cytosol)
   Genes: NITSA_RS03815

6. isohexadecanoyl-CDPdiacylglycerol:sn-glycerol-3-phosphate 3-phosphatidyltransferase, EC 2.7.8.5
   Glycerol-3-phosphate + CDP-1,2-diisohexadecanoylglycerol <-> CMP + Diisohexadecanoylphosphatidylglycerophosphate  (cytosol)
   Genes: NITSA_RS04670

7. isohexadecanoyl-Phosphatidylglycerophosphate phosphohydrolase, EC 3.1.3.27
   H2O + Diisohexadecanoylphosphatidylglycerophosphate -> Phosphate + H+ + Diisohexadecanoylphosphatidylglycerol  (cytosol)
   Genes: NITSA_RS08435

8. isohexadecanoyl-Diacylglycerol kinase, EC 2.7.1.107
   ATP + 1,2-Diisohexadecanoyl-sn-glycerol <-> ADP + 1,2-diisohexadecanoyl-sn-glycerol 3-phosphate  (cytosol)
   Genes: NITSA_RS02175

9. isohexadecanoyl-glycerol-3-phosphate O-acyltransferase, EC 2.3.1.15
   Glycerol-3-phosphate + fa6coa -> CoA + 1-isohexadecanoyl-sn-glycerol 3-phosphate  (cytosol)
   Genes: NITSA_RS09600 and NITSA_RS01555

10. 14-methyl-pentadecanoyl-ACP:[acyl-carrier-protein] transferase, EC 2.3.1.0
   CoA + 2 H+ + 14-methyl-pentadecanoyl-ACP <-> fa6coa + ACP  (cytosol)
   Genes: NITSA_RS04055

11. [Acyl-carrier-protein] acetyltransferase
   CoA + Myristoyl-ACP <-> Myristoyl-CoA + ACP  (cytosol)
   Genes: NITSA_RS04055

12. myristoyl-glycerol-3-phosphate O-acyltransferase, EC 2.3.1.15
   Glycerol-3-phosphate + Myristoyl-CoA -> CoA + 1-tetradecanoyl-sn-glycerol 3-phosphate  (cytosol)
   Genes: NITSA_RS09600 and NITSA_RS01555

13. myristoyl-1-acylglycerol-3-phosphate O-acyltransferase, EC 2.3.1.51
   H+ + Myristoyl-CoA + 1-tetradecanoyl-sn-glycerol 3-phosphate -> CoA + 1,2-ditetradecanoyl-sn-glycerol 3-phosphate  (cytosol)
   Genes: NITSA_RS07670

14. stearyl-ACP:[acyl-carrier-protein] transferase, EC 2.3.1.3
   CoA + H+ + Octodecanoyl-ACP <-> strcoa + ACP  (cytosol)
   Genes: NITSA_RS04055

15. stearoyl-1-acylglycerol-3-phosphate O-acyltransferase, EC 2.3.1.51
   H+ + strcoa + 1-octadecanoyl-sn-glycerol 3-phosphate -> CoA + 1,2-dioctadecanoyl-sn-glycerol 3-phosphate  (cytosol)
   Genes: NITSA_RS07670

16. 13-methyl-tetra-decanoyl-ACP:[acyl-carrier-protein] transferase, EC 2.3.1.0
   CoA + 2 H+ + 13-methyl-tetra-decanoyl-ACP <-> fa3coa + ACP  (cytosol)
   Genes: NITSA_RS04055

17. isopentadecanoyl-glycerol-3-phosphate O-acyltransferase, EC 2.3.1.15
   Glycerol-3-phosphate + fa3coa -> CoA + 1-isopentadecanoyl-sn-glycerol 3-phosphate  (cytosol)
   Genes: NITSA_RS09600 and NITSA_RS01555

18. isopentadecanoyl-1-acylglycerol-3-phosphate O-acyltransferase, EC 2.3.1.51
   fa3coa + 1-isopentadecanoyl-sn-glycerol 3-phosphate -> CoA + H+ + 1,2-diisopentadecanoyl-sn-glycerol 3-phosphate  (cytosol)
   Genes: NITSA_RS07670

19. isopentadecanoyl-Diacylglycerol kinase, EC 2.7.1.107
   ATP + 1,2-Diisopentadecanoyl-sn-glycerol <-> ADP + 1,2-diisopentadecanoyl-sn-glycerol 3-phosphate  (cytosol)
   Genes: NITSA_RS02175

20. isopentadecanoyl-phosphatidate cytidylyltransferase, EC 2.7.7.41
   CTP + 1,2-diisopentadecanoyl-sn-glycerol 3-phosphate <-> PPi + H+ + CDP-1,2-diisopentadecanoylglycerol  (cytosol)
   Genes: NITSA_RS01195

21. isopentadecanoyl-CDPdiacylglycerol:sn-glycerol-3-phosphate 3-phosphatidyltransferase, EC 2.7.8.5
   Glycerol-3-phosphate + CDP-1,2-diisopentadecanoylglycerol <-> CMP + Diisopentadecanoylphosphatidylglycerophosphate  (cytosol)
   Genes: NITSA_RS04670

22. isopentadecanoyl-Phosphatidylglycerophosphate phosphohydrolase, EC 3.1.3.27
   H2O + Diisopentadecanoylphosphatidylglycerophosphate -> Phosphate + H+ + Diisopentadecanoylphosphatidylglycerol  (cytosol)
   Genes: NITSA_RS08435

23. isopentadecanoyl-CDPdiacylglycerol-serine O-phosphatidyltransferase, EC 2.7.8.8
   L-Serine + CDP-1,2-diisopentadecanoylglycerol -> CMP + 2 H+ + Diisopentadecanoylphosphatidylserine  (cytosol)
   Genes: NITSA_RS08565

24. isopentadecanoyl-phosphatidylserine decarboxylase, EC 4.1.1.65
   2 H+ + Diisopentadecanoylphosphatidylserine <-> CO2 + Diisopentadecanoylphosphatidylethanolamine  (cytosol)
   Genes: NITSA_RS03815

25. 2-methylbutanoyl-CoA:[acyl-carrier-protein] transferase, EC 2.3.1.0
   2-Methylbutyryl-CoA + ACP <-> CoA + H+ + 2-methylbutyryl-ACP  (cytosol)
   Genes: NITSA_RS04055

26. 4-methyl-3-oxo-hexanoyl-ACP:malonyl-[acyl-carrier-protein] C-acyltransferase (decarboxylating), EC 2.3.1.0
   Malonyl-acyl-carrierprotein- + 2-methylbutyryl-ACP -> CO2 + ACP + 4-methyl-3-oxo-hexanoyl-ACP  (cytosol)
   Genes: NITSA_RS01560 and NITSA_RS02675

27. 2-methylpropionyl-CoA:[acyl-carrier-protein] transferase, EC 2.3.1.0
   Isobutyryl-CoA + ACP <-> CoA + H+ + isobutyryl-ACP  (cytosol)
   Genes: NITSA_RS04055

28. 2-methylpropionyl-ACP:malonyl-[acyl-carrier-protein] C-acyltransferase (decarboxylating), EC 2.3.1.0
   Malonyl-acyl-carrierprotein- + isobutyryl-ACP -> CO2 + ACP + 4-methyl-3-oxo-pentanoyl-ACP  (cytosol)
   Genes: NITSA_RS01560 and NITSA_RS02675

29. 14-methyl-hexa-decanoyl-ACP:[acyl-carrier-protein] transferase, EC 2.3.1.0
   CoA + 2 H+ + 14-methyl-hexa-decanoyl-ACP <-> fa12coa + ACP  (cytosol)
   Genes: NITSA_RS04055

30. anteisoheptadecanoyl-1-acylglycerol-3-phosphate O-acyltransferase, EC 2.3.1.51
   fa12coa + 1-anteisoheptadecanoyl-sn-glycerol 3-phosphate -> CoA + H+ + 1,2-dianteisoheptadecanoyl-sn-glycerol 3-phosphate  (cytosol)
   Genes: NITSA_RS07670

31. anteisoheptadecanoyl-Diacylglycerol kinase, EC 2.7.1.107
   ATP + 1,2-Dianteisoheptadecanoyl-sn-glycerol <-> ADP + 1,2-dianteisoheptadecanoyl-sn-glycerol 3-phosphate  (cytosol)
   Genes: NITSA_RS02175

32. anteisoheptadecanoyl-phosphatidate cytidylyltransferase, EC 2.7.7.41
   CTP + 1,2-dianteisoheptadecanoyl-sn-glycerol 3-phosphate <-> PPi + H+ + CDP-1,2-dianteisoheptadecanoylglycerol  (cytosol)
   Genes: NITSA_RS01195

33. anteisoheptadecanoyl-CDPdiacylglycerol-serine O-phosphatidyltransferase, EC 2.7.8.8
   L-Serine + CDP-1,2-dianteisoheptadecanoylglycerol -> CMP + 2 H+ + Dianteisoheptadecanoylphosphatidylserine  (cytosol)
   Genes: NITSA_RS08565

34. anteisoheptadecanoyl-phosphatidylserine decarboxylase, EC 4.1.1.65
   2 H+ + Dianteisoheptadecanoylphosphatidylserine <-> CO2 + Dianteisoheptadecanoylphosphatidylethanolamine  (cytosol)
   Genes: NITSA_RS03815

35. GramNegativeBiomass auto biomass
   35.5403 H2O + 40.1102 ATP + 0.00309647 NAD + 0.00309647 NADP + 0.00309647 CoA + 0.00309647 FAD + 0.00309647 Pyridoxal phosphate + 0.00309647 S-Adenosyl-L-methionine + 0.219088 L-Glutamate + 0.00309647 Heme + 0.00309647 Mn2+ + 0.50987 Glycine + 0.00309647 Zn2+ + 0.427934 L-Alanine + 0.135407 GTP + 0.285438 L-Lysine + 0.200831 L-Aspartate + 0.00309647 GSH + 0.00309647 Sulfate + 0.246697 L-Arginine + 0.0841036 CTP + 0.219088 L-Glutamine + 0.179456 L-Serine + 0.00309647 TPP + 0.00309647 Cu2+ + 0.127801 L-Methionine + 0.0908319 UTP + 0.00309647 Ca2+ + 0.0472019 L-Tryptophan + 0.154519 L-Phenylalanine + 0.120677 L-Tyrosine + 0.0761465 L-Cysteine + 0.00309647 Tetrahydrofolate + 0.00309647 Cl- + 0.375389 L-Leucine + 0.0147705 dATP + 0.00309647 Putrescine + 0.0792636 L-Histidine + 0.184355 L-Proline + 0.200831 L-Asparagine + 0.00309647 Co2+ + 0.352233 L-Valine + 0.211073 L-Threonine + 0.00309647 Calomide + 0.00309647 10-Formyltetrahydrofolate + 0.00309647 K+ + 0.00309647 Riboflavin + 0.0172696 dGTP + 0.00309647 Mg + 0.00309647 Spermidine + 0.241799 L-Isoleucine + 0.00309647 5-Methyltetrahydrofolate + 0.0172696 dCTP + 0.0147705 TTP + 0.00309647 Siroheme + 0.0250106 Bactoprenyl diphosphate + 0.00309647 Fe2+ + 0.00309647 fe3 + 0.00309647 ACP + 0.00309647 2-Demethylmenaquinone 8 + 0.0250106 core oligosaccharide lipid A + 0.00309647 Menaquinone 8 + 0.010648 phosphatidylethanolamine dioctadecanoyl + 0.010648 Phosphatidylglycerol dioctadecanoyl + 0.00309647 Ubiquinone-8 + 0.0250106 Peptidoglycan polymer (n subunits) + 0.010648 Diisoheptadecanoylphosphatidylethanolamine + 0.010648 Dianteisoheptadecanoylphosphatidylethanolamine + 0.010648 Diisoheptadecanoylphosphatidylglycerol + 0.010648 Dianteisoheptadecanoylphosphatidylglycerol + 0.010648 Stearoylcardiolipin (B. subtilis) + 0.010648 Isoheptadecanoylcardiolipin (B. subtilis) + 0.010648 Anteisoheptadecanoylcardiolipin (B. subtilis) + Protein biosynthesis + DNA replication + RNA transcription -> 40 ADP + 39.9969 Phosphate + 0.484598 PPi + 40 H+ + 0.00309647 Dimethylbenzimidazole + 0.00309647 Cobinamide + Biomass + 0.00309647 apo-ACP + 0.0250106 Peptidoglycan polymer (n-1 subunits)  (cytosol)

36. Peptidoglycan subunit synthesis
   Undecaprenyl-diphospho-N-acetylmuramoyl--N-acetylglucosamine-L-ala-D-glu-meso-2-6-diaminopimeloyl-D-ala-D-ala + Peptidoglycan polymer (n-1 subunits) <-> Bactoprenyl diphosphate + Peptidoglycan polymer (n subunits)  (cytosol)
   Genes: NITSA_RS07940

37. anteisoheptadecanoyl-CDPdiacylglycerol:sn-glycerol-3-phosphate 3-phosphatidyltransferase, EC 2.7.8.5
   Glycerol-3-phosphate + CDP-1,2-dianteisoheptadecanoylglycerol <-> CMP + Dianteisoheptadecanoylphosphatidylglycerophosphate  (cytosol)
   Genes: NITSA_RS04670

38. anteisoheptadecanoyl-Phosphatidylglycerophosphate phosphohydrolase, EC 3.1.3.27
   H2O + Dianteisoheptadecanoylphosphatidylglycerophosphate -> Phosphate + H+ + Dianteisoheptadecanoylphosphatidylglycerol  (cytosol)
   Genes: NITSA_RS08435

39. anteisoheptadecanoyl-cardiolipin synthase
   2 Dianteisoheptadecanoylphosphatidylglycerol -> Glycerol + Anteisoheptadecanoylcardiolipin (B. subtilis)  (cytosol)

40. anteisoheptadecanoyl-glycerol-3-phosphate O-acyltransferase, EC 2.3.1.15
   Glycerol-3-phosphate + fa12coa -> CoA + 1-anteisoheptadecanoyl-sn-glycerol 3-phosphate  (cytosol)
   Genes: NITSA_RS09600 and NITSA_RS01555

41. 12-methyl-tetra-decanoyl-ACP:[acyl-carrier-protein] transferase, EC 2.3.1.0
   CoA + 2 H+ + 12-methyl-tetra-decanoyl-ACP <-> fa4coa + ACP  (cytosol)
   Genes: NITSA_RS04055

42. anteisopentadecanoyl-glycerol-3-phosphate O-acyltransferase, EC 2.3.1.15
   Glycerol-3-phosphate + fa4coa -> CoA + 1-anteisopentadecanoyl-sn-glycerol 3-phosphate  (cytosol)
   Genes: NITSA_RS09600 and NITSA_RS01555

43. anteisopentadecanoyl-1-acylglycerol-3-phosphate O-acyltransferase, EC 2.3.1.51
   fa4coa + 1-anteisopentadecanoyl-sn-glycerol 3-phosphate -> CoA + H+ + 1,2-dianteisopentadecanoyl-sn-glycerol 3-phosphate  (cytosol)
   Genes: NITSA_RS07670

44. anteisopentadecanoyl-phosphatidate cytidylyltransferase, EC 2.7.7.41
   CTP + 1,2-dianteisopentadecanoyl-sn-glycerol 3-phosphate <-> PPi + H+ + CDP-1,2-dianteisopentadecanoylglycerol  (cytosol)
   Genes: NITSA_RS01195

45. anteisopentadecanoyl-CDPdiacylglycerol-serine O-phosphatidyltransferase, EC 2.7.8.8
   L-Serine + CDP-1,2-dianteisopentadecanoylglycerol -> CMP + 2 H+ + Dianteisopentadecanoylphosphatidylserine  (cytosol)
   Genes: NITSA_RS08565

46. anteisopentadecanoyl-phosphatidylserine decarboxylase, EC 4.1.1.65
   2 H+ + Dianteisopentadecanoylphosphatidylserine <-> CO2 + Dianteisopentadecanoylphosphatidylethanolamine  (cytosol)
   Genes: NITSA_RS03815

47. anteisopentadecanoyl-CDPdiacylglycerol:sn-glycerol-3-phosphate 3-phosphatidyltransferase, EC 2.7.8.5
   Glycerol-3-phosphate + CDP-1,2-dianteisopentadecanoylglycerol <-> CMP + Dianteisopentadecanoylphosphatidylglycerophosphate  (cytosol)
   Genes: NITSA_RS04670

48. anteisopentadecanoyl-Phosphatidylglycerophosphate phosphohydrolase, EC 3.1.3.27
   H2O + Dianteisopentadecanoylphosphatidylglycerophosphate -> Phosphate + H+ + Dianteisopentadecanoylphosphatidylglycerol  (cytosol)
   Genes: NITSA_RS08435

49. anteisopentadecanoyl-Diacylglycerol kinase, EC 2.7.1.107
   ATP + 1,2-Dianteisopentadecanoyl-sn-glycerol <-> ADP + 1,2-dianteisopentadecanoyl-sn-glycerol 3-phosphate  (cytosol)
   Genes: NITSA_RS02175

50. 12-methyl-tridecanoyl-ACP:[acyl-carrier-protein] transferase, EC 2.3.1.0
   CoA + 2 H+ + 12-methyl-tridecanoyl-ACP <-> fa1coa + ACP  (cytosol)
   Genes: NITSA_RS04055

51. isotetradecanoyl-1-acylglycerol-3-phosphate O-acyltransferase, EC 2.3.1.51
   fa1coa + 1-isotetradecanoyl-sn-glycerol 3-phosphate -> CoA + H+ + 1,2-diisotetradecanoyl-sn-glycerol 3-phosphate  (cytosol)
   Genes: NITSA_RS07670

52. isotetradecanoyl-phosphatidate cytidylyltransferase, EC 2.7.7.41
   CTP + 1,2-diisotetradecanoyl-sn-glycerol 3-phosphate <-> PPi + H+ + CDP-1,2-diisotetradecanoylglycerol  (cytosol)
   Genes: NITSA_RS01195

53. isotetradecanoyl-CDPdiacylglycerol-serine O-phosphatidyltransferase, EC 2.7.8.8
   L-Serine + CDP-1,2-diisotetradecanoylglycerol -> CMP + 2 H+ + Diisotetradecanoylphosphatidylserine  (cytosol)
   Genes: NITSA_RS08565

54. isotetradecanoyl-phosphatidylserine decarboxylase, EC 4.1.1.65
   2 H+ + Diisotetradecanoylphosphatidylserine <-> CO2 + Diisotetradecanoylphosphatidylethanolamine  (cytosol)
   Genes: NITSA_RS03815

55. isotetradecanoyl-CDPdiacylglycerol:sn-glycerol-3-phosphate 3-phosphatidyltransferase, EC 2.7.8.5
   Glycerol-3-phosphate + CDP-1,2-diisotetradecanoylglycerol <-> CMP + Diisotetradecanoylphosphatidylglycerophosphate  (cytosol)
   Genes: NITSA_RS04670

56. isotetradecanoyl-Phosphatidylglycerophosphate phosphohydrolase, EC 3.1.3.27
   H2O + Diisotetradecanoylphosphatidylglycerophosphate -> Phosphate + H+ + Diisotetradecanoylphosphatidylglycerol  (cytosol)
   Genes: NITSA_RS08435

57. isotetradecanoyl-Diacylglycerol kinase, EC 2.7.1.107
   ATP + 1,2-Diisotetradecanoyl-sn-glycerol <-> ADP + 1,2-diisotetradecanoyl-sn-glycerol 3-phosphate  (cytosol)
   Genes: NITSA_RS02175

58. isotetradecanoyl-glycerol-3-phosphate O-acyltransferase, EC 2.3.1.15
   Glycerol-3-phosphate + fa1coa -> CoA + 1-isotetradecanoyl-sn-glycerol 3-phosphate  (cytosol)
   Genes: NITSA_RS09600 and NITSA_RS01555

59. 15-methyl-hexa-decanoyl-ACP:[acyl-carrier-protein] transferase, EC 2.3.1.0
   CoA + 2 H+ + 15-methyl-hexa-decanoyl-ACP <-> fa11coa + ACP  (cytosol)
   Genes: NITSA_RS04055

60. isoheptadecanoyl-glycerol-3-phosphate O-acyltransferase, EC 2.3.1.15
   Glycerol-3-phosphate + fa11coa -> CoA + 1-isoheptadecanoyl-sn-glycerol 3-phosphate  (cytosol)
   Genes: NITSA_RS09600 and NITSA_RS01555

61. isoheptadecanoyl-1-acylglycerol-3-phosphate O-acyltransferase, EC 2.3.1.51
   fa11coa + 1-isoheptadecanoyl-sn-glycerol 3-phosphate -> CoA + H+ + 1,2-diisoheptadecanoyl-sn-glycerol 3-phosphate  (cytosol)
   Genes: NITSA_RS07670

62. isoheptadecanoyl-Diacylglycerol kinase, EC 2.7.1.107
   ATP + 1,2-Diisoheptadecanoyl-sn-glycerol <-> ADP + 1,2-diisoheptadecanoyl-sn-glycerol 3-phosphate  (cytosol)
   Genes: NITSA_RS02175

63. isoheptadecanoyl-phosphatidate cytidylyltransferase, EC 2.7.7.41
   CTP + 1,2-diisoheptadecanoyl-sn-glycerol 3-phosphate <-> PPi + H+ + CDP-1,2-diisoheptadecanoylglycerol  (cytosol)
   Genes: NITSA_RS01195

64. isoheptadecanoyl-CDPdiacylglycerol-serine O-phosphatidyltransferase, EC 2.7.8.8
   L-Serine + CDP-1,2-diisoheptadecanoylglycerol -> CMP + 2 H+ + Diisoheptadecanoylphosphatidylserine  (cytosol)
   Genes: NITSA_RS08565

65. isoheptadecanoyl-phosphatidylserine decarboxylase, EC 4.1.1.65
   2 H+ + Diisoheptadecanoylphosphatidylserine <-> CO2 + Diisoheptadecanoylphosphatidylethanolamine  (cytosol)
   Genes: NITSA_RS03815

66. isoheptadecanoyl-CDPdiacylglycerol:sn-glycerol-3-phosphate 3-phosphatidyltransferase, EC 2.7.8.5
   Glycerol-3-phosphate + CDP-1,2-diisoheptadecanoylglycerol <-> CMP + Diisoheptadecanoylphosphatidylglycerophosphate  (cytosol)
   Genes: NITSA_RS04670

67. isoheptadecanoyl-Phosphatidylglycerophosphate phosphohydrolase, EC 3.1.3.27
   H2O + Diisoheptadecanoylphosphatidylglycerophosphate -> Phosphate + H+ + Diisoheptadecanoylphosphatidylglycerol  (cytosol)
   Genes: NITSA_RS08435

68. isoheptadecanoyl-cardiolipin synthase
   2 Diisoheptadecanoylphosphatidylglycerol -> Glycerol + Isoheptadecanoylcardiolipin (B. subtilis)  (cytosol)

69. 3-methylbutanoyl-CoA:[acyl-carrier-protein] transferase, EC 2.3.1.0
   Isovaleryl-CoA + ACP <-> CoA + H+ + isovaleryl-ACP  (cytosol)
   Genes: NITSA_RS04055

70. 3-methylbutanoyl-ACP:malonyl-[acyl-carrier-protein] C-acyltransferase (decarboxylating), EC 2.3.1.0
   Malonyl-acyl-carrierprotein- + isovaleryl-ACP -> CO2 + ACP + 5-methyl-3-oxo-hexanoyl-ACP  (cytosol)
   Genes: NITSA_RS01560 and NITSA_RS02675

71. 5-methyl-3-oxo-hexanoyl-ACP:NADP+ oxidoreductase, EC 1.1.1.0
   NADPH + H+ + 5-methyl-3-oxo-hexanoyl-ACP <-> NADP + 5-methyl-3-hydroxy-hexanoyl-ACP  (cytosol)
   Genes: NITSA_RS04675 and NITSA_RS02500

72. 5-methyl-3-hydroxy-hexanoyl-ACP hydro-lyase, EC 4.2.1.0
   5-methyl-3-hydroxy-hexanoyl-ACP -> H2O + 5-methyl-trans-hex-2-enoyl-ACP  (cytosol)

73. 5-methyl-trans-hex-2-enoyl-ACP:NAD+ oxidoreductase (A-specific), EC 1.3.1.0
   NADH + H+ + 5-methyl-trans-hex-2-enoyl-ACP -> NAD + 5-methyl-hexanoyl-ACP  (cytosol)
   Genes: NITSA_RS05765

74. 5-methyl-hexanoyl-ACP:malonyl-[acyl-carrier-protein] C-acyltransferase (decarboxylating), EC 2.3.1.0
   Malonyl-acyl-carrierprotein- + 5-methyl-hexanoyl-ACP -> CO2 + ACP + 7-methyl-3-oxo-octanoyl-ACP  (cytosol)
   Genes: NITSA_RS01560 and NITSA_RS02675

75. 7-methyl-3-oxo-octanoyl-ACP:NADP+ oxidoreductase, EC 1.1.1.0
   NADPH + H+ + 7-methyl-3-oxo-octanoyl-ACP <-> NADP + 7-methyl-3-hydroxy-octanoyl-ACP  (cytosol)
   Genes: NITSA_RS04675 and NITSA_RS02500

76. 7-methyl-3-hydroxy-octanoyl-ACP hydro-lyase, EC 4.2.1.0
   7-methyl-3-hydroxy-octanoyl-ACP -> H2O + 7-methyl-trans-oct-2-enoyl-ACP  (cytosol)

77. 7-methyl-trans-oct-2-enoyl-ACP:NAD+ oxidoreductase (A-specific), EC 1.3.1.0
   NADH + H+ + 7-methyl-trans-oct-2-enoyl-ACP -> NAD + 7-methyl-octanoyl-ACP  (cytosol)
   Genes: NITSA_RS05765

78. 7-methyl-octanoyl-ACP:malonyl-[acyl-carrier-protein] C-acyltransferase (decarboxylating), EC 2.3.1.0
   Malonyl-acyl-carrierprotein- + 7-methyl-octanoyl-ACP -> CO2 + ACP + 9-methyl-3-oxo-decanoyl-ACP  (cytosol)
   Genes: NITSA_RS01560 and NITSA_RS02675

79. 9-methyl-3-oxo-decanoyl-ACP:NADP+ oxidoreductase, EC 1.1.1.0
   NADPH + H+ + 9-methyl-3-oxo-decanoyl-ACP <-> NADP + 9-methyl-3-hydroxy-decanoyl-ACP  (cytosol)
   Genes: NITSA_RS02500 and NITSA_RS04675

80. 9-methyl-3-hydroxy-decanoyl-ACP hydro-lyase, EC 4.2.1.0
   9-methyl-3-hydroxy-decanoyl-ACP -> H2O + 9-methyl-trans-dec-2-enoyl-ACP  (cytosol)

81. 9-methyl-trans-dec-2-enoyl-ACP:NAD+ oxidoreductase (A-specific), EC 1.3.1.0
   NADH + H+ + 9-methyl-trans-dec-2-enoyl-ACP -> NAD + 9-methyl-decanoyl-ACP  (cytosol)
   Genes: NITSA_RS05765

82. 9-methyl-decanoyl-ACP:malonyl-[acyl-carrier-protein] C-acyltransferase (decarboxylating), EC 2.3.1.0
   Malonyl-acyl-carrierprotein- + 9-methyl-decanoyl-ACP -> CO2 + ACP + 11-methyl-3-oxo-dodecanoyl-ACP  (cytosol)
   Genes: NITSA_RS01560 and NITSA_RS02675

83. 11-methyl-3-oxo-dodecanoyl-ACP:NADP+ oxidoreductase, EC 1.1.1.0
   NADPH + H+ + 11-methyl-3-oxo-dodecanoyl-ACP <-> NADP + 11-methyl-3-hydroxy-dodecanoyl-ACP  (cytosol)
   Genes: NITSA_RS02500 and NITSA_RS04675

84. 11-methyl-3-hydroxy-dodecanoyl-ACP hydro-lyase, EC 4.2.1.0
   11-methyl-3-hydroxy-dodecanoyl-ACP -> H2O + 11-methyl-trans-dodec-2-enoyl-ACP  (cytosol)

85. 11-methyl-trans-dodec-2-enoyl-ACP:NAD+ oxidoreductase (A-specific), EC 1.3.1.0
   NADH + H+ + 11-methyl-trans-dodec-2-enoyl-ACP -> NAD + 11-methyl-dodecanoyl-ACP  (cytosol)
   Genes: NITSA_RS05765

86. 11-methyl-dodecanoyl-ACP:malonyl-[acyl-carrier-protein] C-acyltransferase (decarboxylating), EC 2.3.1.0
   Malonyl-acyl-carrierprotein- + 11-methyl-dodecanoyl-ACP -> CO2 + ACP + 13-methyl-3-oxo-tetra-decanoyl-ACP  (cytosol)
   Genes: NITSA_RS01560 and NITSA_RS02675

87. 13-methyl-3-oxo-tetra-decanoyl-ACP:NADP+ oxidoreductase, EC 1.1.1.0
   NADPH + H+ + 13-methyl-3-oxo-tetra-decanoyl-ACP <-> NADP + 13-methyl-3-hydroxy-tetra-decanoyl-ACP  (cytosol)
   Genes: NITSA_RS02500 and NITSA_RS04675

88. 13-methyl-3-hydroxy-tetra-decanoyl-ACP hydro-lyase, EC 4.2.1.0
   13-methyl-3-hydroxy-tetra-decanoyl-ACP -> H2O + 13-methyl-trans-tetra-dec-2-enoyl-ACP  (cytosol)

89. 13-methyl-trans-tetra-dec-2-enoyl-ACP:NAD+ oxidoreductase (A-specific), EC 1.3.1.0
   NADH + H+ + 13-methyl-trans-tetra-dec-2-enoyl-ACP -> NAD + 13-methyl-tetra-decanoyl-ACP  (cytosol)
   Genes: NITSA_RS05765

90. 13-methyl-tetra-decanoyl-ACP:malonyl-[acyl-carrier-protein] C-acyltransferase (decarboxylating), EC 2.3.1.0
   Malonyl-acyl-carrierprotein- + 13-methyl-tetra-decanoyl-ACP -> CO2 + ACP + 15-methyl-3-oxo-hexa-decanoyl-ACP  (cytosol)
   Genes: NITSA_RS01560 and NITSA_RS02675

91. 15-methyl-3-oxo-hexa-decanoyl-ACP:NADP+ oxidoreductase, EC 1.1.1.0
   NADPH + H+ + 15-methyl-3-oxo-hexa-decanoyl-ACP <-> NADP + 15-methyl-3-hydroxy-hexa-decanoyl-ACP  (cytosol)
   Genes: NITSA_RS04675 and NITSA_RS02500

92. 15-methyl-3-hydroxy-hexa-decanoyl-ACP hydro-lyase, EC 4.2.1.0
   15-methyl-3-hydroxy-hexa-decanoyl-ACP -> H2O + 15-methyl-trans-hexa-dec-2-enoyl-ACP  (cytosol)

93. 15-methyl-trans-hexa-dec-2-enoyl-ACP:NAD+ oxidoreductase (A-specific), EC 1.3.1.0
   NADH + H+ + 15-methyl-trans-hexa-dec-2-enoyl-ACP -> NAD + 15-methyl-hexa-decanoyl-ACP  (cytosol)
   Genes: NITSA_RS05765

94. 4-methyl-3-oxo-pentanoyl-ACP:NADP+ oxidoreductase, EC 1.1.1.0
   NADPH + H+ + 4-methyl-3-oxo-pentanoyl-ACP <-> NADP + 4-methyl-3-hydroxy-pentanoyl-ACP  (cytosol)
   Genes: NITSA_RS02500 and NITSA_RS04675

95. 4-methyl-3-oxo-hexanoyl-ACP:NADP+ oxidoreductase, EC 1.1.1.0
   NADPH + H+ + 4-methyl-3-oxo-hexanoyl-ACP <-> NADP + 4-methyl-3-hydroxy-hexanoyl-ACP  (cytosol)
   Genes: NITSA_RS04675 and NITSA_RS02500

96. 4-methyl-3-hydroxy-hexanoyl-ACP hydro-lyase, EC 4.2.1.0
   4-methyl-3-hydroxy-hexanoyl-ACP -> H2O + 4-methyl-trans-hex-2-enoyl-ACP  (cytosol)

97. 4-methyl-trans-hex-2-enoyl-ACP:NAD+ oxidoreductase (A-specific), EC 1.3.1.0
   NADH + H+ + 4-methyl-trans-hex-2-enoyl-ACP -> NAD + 4-methyl-hexanoyl-ACP  (cytosol)
   Genes: NITSA_RS05765

98. 4-methyl-hexanoyl-ACP:malonyl-[acyl-carrier-protein] C-acyltransferase (decarboxylating), EC 2.3.1.0
   Malonyl-acyl-carrierprotein- + 4-methyl-hexanoyl-ACP -> CO2 + ACP + 6-methyl-3-oxo-octanoyl-ACP  (cytosol)
   Genes: NITSA_RS01560 and NITSA_RS02675

99. 6-methyl-3-oxo-octanoyl-ACP:NADP+ oxidoreductase, EC 1.1.1.0
   NADPH + H+ + 6-methyl-3-oxo-octanoyl-ACP <-> NADP + 6-methyl-3-hydroxy-octanoyl-ACP  (cytosol)
   Genes: NITSA_RS04675 and NITSA_RS02500

100. 6-methyl-3-hydroxy-octanoyl-ACP hydro-lyase, EC 4.2.1.0
   6-methyl-3-hydroxy-octanoyl-ACP -> H2O + 6-methyl-trans-oct-2-enoyl-ACP  (cytosol)

101. 6-methyl-trans-oct-2-enoyl-ACP:NAD+ oxidoreductase (A-specific), EC 1.3.1.0
   NADH + H+ + 6-methyl-trans-oct-2-enoyl-ACP -> NAD + 6-methyl-octanoyl-ACP  (cytosol)
   Genes: NITSA_RS05765

102. 6-methyl-octanoyl-ACP:malonyl-[acyl-carrier-protein] C-acyltransferase (decarboxylating), EC 2.3.1.0
   Malonyl-acyl-carrierprotein- + 6-methyl-octanoyl-ACP -> CO2 + ACP + 8-methyl-3-oxo-decanoyl-ACP  (cytosol)
   Genes: NITSA_RS01560 and NITSA_RS02675

103. 8-methyl-3-oxo-decanoyl-ACP:NADP+ oxidoreductase, EC 1.1.1.0
   NADPH + H+ + 8-methyl-3-oxo-decanoyl-ACP <-> NADP + 8-methyl-3-hydroxy-decanoyl-ACP  (cytosol)
   Genes: NITSA_RS02500 and NITSA_RS04675

104. 8-methyl-3-hydroxy-decanoyl-ACP hydro-lyase, EC 4.2.1.0
   8-methyl-3-hydroxy-decanoyl-ACP -> H2O + 8-methyl-trans-dec-2-enoyl-ACP  (cytosol)

105. 8-methyl-trans-dec-2-enoyl-ACP:NAD+ oxidoreductase (A-specific), EC 1.3.1.0
   NADH + H+ + 8-methyl-trans-dec-2-enoyl-ACP -> NAD + 8-methyl-decanoyl-ACP  (cytosol)
   Genes: NITSA_RS05765

106. 8-methyl-decanoyl-ACP:malonyl-[acyl-carrier-protein] C-acyltransferase (decarboxylating), EC 2.3.1.0
   Malonyl-acyl-carrierprotein- + 8-methyl-decanoyl-ACP -> CO2 + ACP + 10-methyl-3-oxo-dodecanoyl-ACP  (cytosol)
   Genes: NITSA_RS01560 and NITSA_RS02675